One subsystem of 355277.4.JB197 (O2U/Lepto-Gluc-Metab), a genome-scale metabolic model of an organism or community that the file does not name: 4 reactions and 5 genes.
The model file names no subsystems; reactions are grouped by the subsystem or pathway that their identifiers have in BiGG, VMH, KEGG or MetaCyc, so a group may be only a fragment of its pathway.
Gene identifiers with a prefix, such as lbj:LBJ_0465, appear to be sequence matches in KEGG and can belong to other species.

1. 2,5-dioxopentanoate:NADP+ 5-oxidoreductase, EC 1.2.1.26, 1.2.1.3
   2,5-Dioxopentanoate + H2O + NADP <-> 2-Oxoglutarate + NADPH + 2 H+  (cytosol)
   Genes: lbj:LBJ_0465 or sld:T261_0279

2. GALU, EC 2.7.7.9
   UTP + Glucose-1-phosphate <-> PPi + UDP-glucose  (cytosol)
   Genes: lbj:LBJ_4113

3. 2,3-cis-polyol(DPN) dehydrogenase (C3-5), EC 1.1.1.9
   Xylitol + NAD <-> D-Lyxulose + NADH + H+  (cytosol)
   Genes: grc:GI584_05290

4. 2-Dehydro-3-deoxy-D-gluconate:NAD+ 5-oxidoreductase, EC 1.1.1.125, 1.1.1.127
   2-keto-3-deoxygluconate + NAD <-> 2,5-Diketo-3-deoxy-D-gluconate + NADH + H+  (cytosol)
   Genes: hmu:Hmuk_1466

Genes: lbj:LBJ_0465, sld:T261_0279, lbj:LBJ_4113, grc:GI584_05290, hmu:Hmuk_1466

Subsystem: Pentose and glucuronate interconversions